Sulfur metabolism in Akkermansia muciniphila
Subsystem of 239935.0 (lanl/friendlyNets), a genome-scale metabolic model of Akkermansia muciniphila. It holds 3 reactions and 3 genes.
The model file names no subsystems; reactions are grouped by the subsystem or pathway that their identifiers have in BiGG, VMH, KEGG or MetaCyc, so a group may be only a fragment of its pathway.

1. adenosine 3',5'-bisphosphate,sulfite:oxidized-thioredoxin oxidoreductase (3'-phosphoadenosine-5'-phosphosulfate -forming), EC 1.8.4.8
   3-phosphoadenylylsulfate + trdrd => Adenosine 3-5-bisphosphate + H+ + Sulfite + trdox  (cytosol)
   Genes: GOZ73_RS07115 or trxA

2. hydrogen-sulfide:NADP+ oxidoreductase, EC 1.8.1.2, 1.8.2.2
   3 H2O + 3 NADP + H2S <=> 3 NADPH + 3 H+ + Sulfite  (cytosol)
   Genes: GOZ73_RS07085

3. hydrogen-sulfide:flavocytochrome c oxidoreductase, EC 1.8.2.3
   2 Cytochrome c3+ + H2S => S + H+ + 2 Cytochrome c2+  (cytosol)